One subsystem of 1262930.0 (lanl/friendlyNets), a genome-scale metabolic model of Prevotella sp. CAG:5226: 8 reactions and 7 genes.
The model file names no subsystems; reactions are grouped by the subsystem or pathway that their identifiers have in BiGG, VMH, KEGG or MetaCyc, so a group may be only a fragment of its pathway.

1. ATP:4-amino-5-hydroxymethyl-2-methylpyrimidine 5-phosphotransferase, EC 2.7.1.49
   Toxopyrimidine + ATP -> 4-Amino-5-phosphomethyl-2-methylpyrimidine + ADP + H+  (cytosol)
   Genes: CDA42826.1

2. ATP:4-amino-2-methyl-5-phosphomethylpyrimidine phosphotransferase, EC 2.7.4.7
   ATP + H+ + 4-Amino-5-phosphomethyl-2-methylpyrimidine -> ADP + 4-Amino-2-methyl-5-diphosphomethylpyrimidine  (cytosol)
   Genes: CDA42826.1

3. 2-methyl-4-amino-5-hydroxymethylpyrimidine-diphosphate:4-methyl-5-(2-phosphoethyl)-thiazole 2-methyl-4-aminopyridine-5-methenyltransferase, EC 2.5.1.3
   4-Methyl-5--2-phosphoethyl-thiazole + 4-Amino-2-methyl-5-diphosphomethylpyrimidine -> Thiamine phosphate + PPi  (cytosol)
   Genes: CDA44901.1

4. ATP:thiamin-phosphate phosphotransferase, EC 2.7.4.16
   ATP + H+ + Thiamine phosphate -> ADP + TPP  (cytosol)
   Genes: CDA45516.1

5. thiamine-phosphate diphosphorylase, EC 2.5.1.3
   2 H+ + 4-Amino-2-methyl-5-diphosphomethylpyrimidine + 2-(2-Carboxy-4-methylthiazol-5-yl)ethyl phosphate -> CO2 + PPi + Thiamine phosphate  (cytosol)
   Genes: CDA44901.1

6. thiC (gene name), EC 4.1.99.17
   S-Adenosyl-L-methionine + AIR <-> CO + 5'-Deoxyadenosine + Formate + L-Methionine + H+ + 4-Amino-5-phosphomethyl-2-methylpyrimidine  (cytosol)
   Genes: CDA44900.1

7. 1-Deoxy-D-xylulose-5-phosphate pyruvate-lyase (carboxylating), EC 2.2.1.7
   Pyruvate + H+ + Glyceraldehyde3-phosphate -> CO2 + 1-deoxy-D-xylulose5-phosphate  (cytosol)
   Genes: CDA45097.1 or CDA45596.1

8. 2-(2-carboxy-4-methylthiazol-5-yl)ethyl phosphate isomerase, EC 5.3.99.10
   (2R,5Z)-4-methyl-5-[2-(phosphonatooxy)ethylidene]-2,5-dihydro-1,3-thiazole-2-carboxylate -> 2-(2-Carboxy-4-methylthiazol-5-yl)ethyl phosphate  (cytosol)
   Genes: CDA43912.1

Genes: CDA44901.1, CDA42826.1, CDA45097.1, CDA45596.1, CDA45516.1, CDA43912.1, CDA44900.1

Subsystem: Thiamine metabolism